Cardiolipin Biosynthesis CL(i-15:0/i-15:0/i-15:0/23:0) (SMP0512977, PW539701)

Organism: Mus musculus
Category: Metabolite Pathway / Metabolic
Propagated by homology from PW451583

Summary
Cardiolipin (CL) is an important component of the inner mitochondrial membrane where it constitutes about 20% of the total lipid composition. It is essential for the optimal function of numerous enzymes that are involved in mitochondrial energy metabolism (Wikipedia). Cardiolipin biosynthesis occurs mainly in the mitochondria, but there also exists an alternative synthesis route for CDP-diacylglycerol that takes place in the endoplasmic reticulum. This second route may supplement this pathway. All membrane-localized enzymes are coloured dark green in the image. First, dihydroxyacetone phosphate (or glycerone phosphate) from glycolysis is used by the cytosolic enzyme glycerol-3-phosphate dehydrogenase [NAD(+)] to synthesize sn-glycerol 3-phosphate. Second, the mitochondrial outer membrane enzyme glycerol-3-phosphate acyltransferase esterifies an acyl-group to the sn-1 position of sn-glycerol 3-phosphate to form 1-acyl-sn-glycerol 3-phosphate (lysophosphatidic acid or LPA). Third, the enzyme 1-acyl-sn-glycerol-3-phosphate acyltransferase converts LPA into phosphatidic acid (PA or 1,2-diacyl-sn-glycerol 3-phosphate) by esterifying an acyl-group to the sn-2 position of the glycerol backbone. PA is then transferred to the inner mitochondrial membrane to continue cardiolipin synthesis. Fourth, magnesium-dependent phosphatidate cytidylyltransferase catalyzes the conversion of PA into CDP-diacylglycerol. Fifth, CDP-diacylglycerol--glycerol-3-phosphate 3-phosphatidyltransferase synthesizes phosphatidylglycerophosphate (PGP). Sixth, phosphatidylglycerophosphatase and protein-tyrosine phosphatase dephosphorylates PGP to form phosphatidylglycerol (PG). Last, cardiolipin synthase catalyzes the synthesis of cardiolipin by transferring a phosphatidyl group from a second CDP-diacylglycerol to PG. It requires a divalent metal cation cofactor.

Proteins
Glycerol-3-phosphate dehydrogenase [NAD(+)], cytoplasmic (Gpd1, P13707); Glycerol-3-phosphate dehydrogenase [NAD(+)], cytoplasmic (Gpd1, Q5DTS5); 1-Acyl-sn-glycerol-3-phosphate acyltransferase epsilon (Agpat5, Q9D1E8); 1-acyl-sn-glycerol-3-phosphate acyltransferase epsilon (Agpat5, Q8CGN6); Phosphatidate cytidylyltransferase 2 (Cds2, Q99L43); Phosphatidate cytidylyltransferase 2 (Cds2, Q6NSU1); CDP-diacylglycerol--glycerol-3-phosphate 3-phosphatidyltransferase, mitochondrial (Pgs1, Q8BHF7); CDP-diacylglycerol--glycerol-3-phosphate 3-phosphatidyltransferase, mitochondrial (Pgs1, Q8R4R7); Phosphatidylglycerophosphatase and protein-tyrosine phosphatase 1 (Ptpmt1, Q66GT5); Phosphatidylglycerophosphatase and protein-tyrosine phosphatase 1 (Ptpmt1, Q9D622); Glycerol-3-phosphate acyltransferase; Cardiolipin synthase

Genes in the diagram
Gpam, Crls1

Metabolites
CDP-DG(i-15:0/i-15:0); Coenzyme A; Cytidine monophosphate; Cytidine triphosphate; Dihydroxyacetone phosphate; Glycerol 3-phosphate; Hydrogen Ion; Isopentadecanoyl-CoA; LysoPA(i-15:0/0:0); NAD; NADH; PA(i-15:0/i-15:0); PG(16:0/16:0); Phosphate; Pyrophosphate; Water

Reactions among these elements
1. Dihydroxyacetone phosphate + NADH => Glycerol 3-phosphate + NAD; catalyst: Glycerol-3-phosphate dehydrogenase [NAD(+)], cytoplasmic (Gpd1)
2. Isopentadecanoyl-CoA + Glycerol 3-phosphate => Coenzyme A + LysoPA(i-15:0/0:0); catalyst: Glycerol-3-phosphate acyltransferase

References
PMID 3027100, PMID 3755721, PMID 3015943, PMID 1721057, PMID 16682971, PMID 16141072